AGORA2 Streptococcus pneumoniae GA17545: Tetrahydrobiopterin metabolism
Organism: Streptococcus pneumoniae GA17545
3 reactions and 2 genes.

- 6,7-dihydrobiopterin + H+ + NADH -> NAD+ + 5,6,7,8-tetrahydrobiopterin in the cytosol. 6, 7-Dihydropteridine Reductase (EC 1.5.1.34), encoded by CN08_RS05930.
- GTP + H2O -> 7,8-dihydroneopterin 3-triphosphate(4-) + Formate + H+ in the cytosol. GTP Cyclohydrolase I (EC 3.5.4.16), encoded by 886289.3.272_1.peg.
- 6,7-dihydrobiopterin + H+ + NADPH -> NADP+ + 5,6,7,8-tetrahydrobiopterin in the cytosol. NADPH:6, 7-Dihydropteridine Oxidoreductase Ec:1.5.1.34, encoded by CN08_RS05930.